Fructose and mannose metabolism in an organism or community that the file does not name
Subsystem of GCM_P1_P5 (itsamit/GCM), a genome-scale metabolic model of an organism or community that the file does not name. It holds 9 reactions and 10 genes.
The model file names no subsystems; reactions are grouped by the subsystem or pathway that their identifiers have in BiGG, VMH, KEGG or MetaCyc, so a group may be only a fragment of its pathway.

1. ATP:6-deoxy-L-galactose 1-phosphotransferase (rxn02262_c0bsp), EC 2.7.1.52
   L-Fucose + ATP ⇌ L-Fucose + ADP + H+  (c0bsp)
   Genes: fig|6666666.1000596.peg.2771

2. ATP:D-fructose 1-phosphotransferase (rxn00627_c0bsp), EC 2.7.1.3
   D-Fructose + ATP ⇌ ADP + H+ + D-fructose-1-phosphate  (c0bsp)
   Genes: fig|6666666.1000596.peg.3063

3. ATP:D-fructose-1-phosphate 6-phosphotransferase (rxn01492_c0bsp), EC 2.7.1.56
   ATP + D-fructose-1-phosphate ⇌ ADP + H+ + D-fructose-1,6-bisphosphate  (c0bsp)
   Genes: unknown gene and fig|6666666.1000596.peg.2771

4. D-Fructose 1-phosphate D-glyceraldehyde-3-phosphate-lyase (rxn01870_c0bsp), EC 4.1.2.13
   D-fructose-1-phosphate ⇌ Glycerone-phosphate + D-Glyceraldehyde  (c0bsp)
   Genes: fig|6666666.1000596.peg.3668

5. ATP:D-glyceraldehyde 3-phosphotransferase (rxn00780_c0bsp), EC 2.7.1.28
   D-Glyceraldehyde + ATP ⇌ ADP + H+ + Glyceraldehyde3-phosphate  (c0bsp)
   Genes: fig|6666666.1000596.peg.1946 or fig|6666666.1000596.peg.4851

6. ATP:D-fructose 1-phosphotransferase (rxn00627_c0ml), EC 2.7.1.3
   D-Fructose + ATP ⇌ D-fructose-1-phosphate + ADP + H+  (c0ml)
   Genes: fig|6666666.1000594.peg.1593

7. D-Fructose 1-phosphate D-glyceraldehyde-3-phosphate-lyase (rxn01870_c0ml), EC 4.1.2.13
   D-fructose-1-phosphate ⇌ D-Glyceraldehyde + Glycerone-phosphate  (c0ml)
   Genes: fig|6666666.1000594.peg.664

8. D-Mannose 6-phosphate 1,6-phosphomutase (rxn01329_c0ml), EC 5.4.2.8
   D-mannose-6-phosphate ⇌ D-Mannose1-phosphate  (c0ml)
   Genes: fig|6666666.1000594.peg.518 or fig|6666666.1000594.peg.316

9. GTP:alpha-D-mannose-1-phosphate guanylyltransferase (rxn00641_c0ml), EC 2.7.7.13
   D-Mannose1-phosphate + GTP ⇌ GDP-mannose + PPi  (c0ml)
   Genes: fig|6666666.1000594.peg.389 or fig|6666666.1000594.peg.389